One subsystem of 2702.179 (emmamglass/Gardnerella_Pangenome), a genome-scale metabolic model of Gardnerella vaginalis: 3 reactions and 3 genes.
The model file names no subsystems; reactions are grouped by the subsystem or pathway that their identifiers have in BiGG, VMH, KEGG or MetaCyc, so a group may be only a fragment of its pathway.
Identifiers like gvg:HMPREF0421_20576 are KEGG genes, often of other species, which seem to stand in for this genome's matching genes.

- 6-O-phosphonato-beta-D-fructofuranose + Phosphate → Acetylphosphate + H2O + D-Erythrose4-phosphate in the cytosol. D-fructose-6-phosphate D-erythrose-4-phosphate-lyase (adding phosphate, acetyl-phosphate-forming) (EC 4.1.2.22), encoded by gvg:HMPREF0421_20576.
- Glycerone-phosphate + D-Erythrose4-phosphate ⇌ Sedoheptulose 1,7-bisphosphate in the cytosol. Sedoheptulose 1,7-Bisphosphate D-Glyceraldehyde-3-Phosphate-Lyase (EC 4.1.2.-, 4.1.2.13), encoded by gva:HMPREF0424_0114.
- D-fructose-6-phosphate + Glyceraldehyde3-phosphate ⇌ D-Xylulose5-phosphate + D-Erythrose4-phosphate in the cytosol. Transketolase, Putative (EC 2.2.1.1), encoded by gva:HMPREF0424_0902.

Subsystem: Carbon fixation in photosynthetic organisms